Ubiquinone and other terpenoid-quinone biosynthesis - Helicobacter pylori 2017
KEGG pathway hpq00130
Organism: Helicobacter pylori 2017 (Prokaryotes > Bacteria > Campylobacterota > Helicobacter)
The steps and any description are KEGG's general ones. This genome's genes are matched to them by orthology.
Only part of this genome's gene assignments is listed here.
Class: Metabolism > Metabolism of cofactors and vitamins

Menaquinone biosynthesis, modified futalosine pathway (module M00931, complete in this genome)
(1) Chorismate => 3-[(1-Carboxyvinyl)oxy]benzoate. Chorismate <=> 3-[(1-Carboxyvinyl)oxy]benzoate + H2O (R10666, EC 4.2.1.151). Catalysed by chorismate dehydratase: hp2017_0761.
(2) 3-[(1-Carboxyvinyl)oxy]benzoate => 6-Amino-6-deoxyfutalosine. S-Adenosyl-L-methionine + 3-[(1-Carboxyvinyl)oxy]benzoate + H2O <=> 6-Amino-6-deoxyfutalosine + L-Methionine + HCO3- (R10667, EC 2.5.1.120). Catalysed by aminodeoxyfutalosine synthase: hp2017_0644.
(3) 6-Amino-6-deoxyfutalosine => Dehypoxanthine futalosine. 6-Amino-6-deoxyfutalosine + H2O <=> Dehypoxanthine futalosine + Adenine (R10668, EC 3.2.2.30). Catalysed by adenosylhomocysteine/aminodeoxyfutalosine nucleosidase: hp2017_0095.
(4) Dehypoxanthine futalosine => Cyclic dehypoxanthine futalosine. Dehypoxanthine futalosine + S-Adenosyl-L-methionine <=> Cyclic dehypoxanthine futalosine + 5'-Deoxyadenosine + L-Methionine (R08588, EC 1.21.98.1). Catalysed by cyclic dehypoxanthinyl futalosine synthase: hp2017_0646.
(5) Cyclic dehypoxanthine futalosine => 1,4-Dihydroxy-6-naphthoate. Cyclic dehypoxanthine futalosine <=> 1,4-Dihydroxy-6-naphthoate + Glycerone (R08589, EC 4.1.99.29). Catalysed by 5,8-dihydroxy-2-naphthoate synthase: hp2017_0157.

Further reactions
4-Hydroxybenzoate + all-trans-Polyprenyl diphosphate => 4-Hydroxy-3-polyprenylbenzoate. all-trans-Polyprenyl diphosphate + 4-Hydroxybenzoate <=> 4-Hydroxy-3-polyprenylbenzoate + Diphosphate (R05000, EC 2.5.1.39). Catalysed by 4-hydroxybenzoate polyprenyltransferase: hp2017_1321.
2-Methoxy-6-all-trans-polyprenyl-1,4-benzoquinol => 5-Methoxy-2-methyl-3-(all-trans-polyprenyl)benzene-1,4-diol. S-Adenosyl-L-methionine + 2-Methoxy-6-all-trans-polyprenyl-1,4-benzoquinol <=> S-Adenosyl-L-homocysteine + 5-Methoxy-2-methyl-3-(all-trans-polyprenyl)benzene-1,4-diol (R09737, EC 2.1.1.201). Catalysed by demethylmenaquinone methyltransferase / 2-methoxy-6-polyprenyl-1,4-benzoquinol methylase: ubiE (hp2017_1417).
Demethylmenaquinol => Menaquinol. Demethylmenaquinol + S-Adenosyl-L-methionine <=> Menaquinol + S-Adenosyl-L-homocysteine (R09736, EC 2.1.1.163). Catalysed by demethylmenaquinone methyltransferase / 2-methoxy-6-polyprenyl-1,4-benzoquinol methylase: ubiE.
4-Hydroxy-3-polyprenylbenzoate => 2-Polyprenylphenol. 2-Polyprenylphenol + CO2 <=> 4-Hydroxy-3-polyprenylbenzoate (R04985, EC 4.1.1.98). Catalysed by 4-hydroxy-3-polyprenylbenzoate decarboxylase: ubiD (hp2017_1010); flavin prenyltransferase: ubiX (hp2017_1410).
6-Amino-6-deoxyfutalosine => Futalosine. 6-Amino-6-deoxyfutalosine + H2O <=> Futalosine + Ammonia (R10695, EC 3.5.4.40). Catalysed by aminodeoxyfutalosine deaminase: hp2017_0274.
2-Polyprenyl-6-methoxy-1,4-benzoquinone + S-Adenosyl-L-methionine <=> 2-Polyprenyl-3-methyl-6-methoxy-1,4-benzoquinone + S-Adenosyl-L-homocysteine (R08774). Catalysed by demethylmenaquinone methyltransferase / 2-methoxy-6-polyprenyl-1,4-benzoquinol methylase: ubiE.

Modules complete in this genome
Menaquinone biosynthesis, modified futalosine pathway (M00931)
